SRR9275434.asm1 (Gibbons-Lab/2021_microbiome_course_data): Carbohydrates and related molecules
Organism: an organism or community that the file does not name
11 reactions and 8 genes.
The model file names no subsystems; reactions are grouped by the subsystem or pathway that their identifiers have in BiGG, VMH, KEGG or MetaCyc, so a group may be only a fragment of its pathway.

1. Aldehyde dehydrogenase  aminoacetaldehyde  NAD
   Aminoacetaldehyde C2H5NO + H2O + Nicotinamide adenine dinucleotide => Glycine + 2 H+ + Nicotinamide adenine dinucleotide - reduced  (cytosol)
   MetaNetX MNXR95752

2. Arabinose reductase, EC 1.1.1.2, 1.1.1.21
   L-Arabinose + H+ + Nicotinamide adenine dinucleotide phosphate - reduced <=> L Arabinitol + Nicotinamide adenine dinucleotide phosphate  (cytosol)
   Genes: k141_12_146
   MetaNetX MNXR95911

3. Galactarate dehydratase, EC 4.2.1.42
   D Galactarate => 5 Dehydro 4 deoxy D glucarate + H2O  (cytosol)
   Genes: k141_19_117
   Rhea 16005, 16006; KEGG R05608; MetaNetX MNXR99955

4. 5 dehydro 4 deoxyglucarate dehydratase
   5 Dehydro 4 deoxy D glucarate + H+ => 2 5 Dioxopentanoate + CO2 + H2O  (cytosol)
   MetaNetX MNXR97069

5. Glyoxalate carboligase, EC 4.1.1.47
   2 Glyoxylate + H+ => 2 Hydroxy 3 oxopropanoate + CO2  (cytosol)
   Genes: k141_105_43
   Rhea 10136, 10137; KEGG R00013; MetaNetX MNXR100303

6. 2 hydroxy 3 oxopropionate reductase  NAD, EC 1.1.1.60
   (R)-Glycerate + Nicotinamide adenine dinucleotide <=> 2 Hydroxy 3 oxopropanoate + H+ + Nicotinamide adenine dinucleotide - reduced  (cytosol)
   Rhea 18845, 18846; KEGG R01745; MetaNetX MNXR100682

7. Gluconokinase, EC 2.7.1.12
   ATP + D Gluconate <=> 6-Phospho-D-gluconate + ADP + H+  (cytosol)
   Genes: k141_125_20
   Rhea 19433, 19434; KEGG R01737; MetaNetX MNXR100390

8. Inositol catabolic reactions  lumped
   2-Inosose + ATP => ADP + Dihydroxyacetone phosphate + 2 H+ + Malonate semialdehyde  (cytosol)
   Genes: k141_105_43 and k141_52_30
   MetaNetX MNXR100843

9. Alpha N arabinofuranosidase
   Alpha L Arabinan + 3 H2O => 3 L-Arabinose  (extracellular space)
   Genes: k141_78_27
   MetaNetX MNXR100955

10. B phosphoglucomutase, EC 5.4.2.6
   Beta D glucose 6 phosphate <=> Beta D Glucose 1 phosphate  (cytosol)
   Genes: k141_90_12
   Rhea 20113, 20114; KEGG R02728; MetaNetX MNXR102549

11. Succinate dehydrogenase
   Flavin adenine dinucleotide reduced [cytosol] + 2 H+ [extracellular space] + Menaquinone 7 [cytosol] => Flavin adenine dinucleotide oxidized [cytosol] + 2 H+ [cytosol] + Menaquinol 7 [cytosol]
   Genes: k141_77_60
   MetaNetX MNXR104631

Genes: k141_12_146, k141_19_117, k141_105_43, k141_125_20, k141_52_30, k141_78_27, k141_90_12, k141_77_60